Pathway: RNA degradation - Glaesserella parasuis SH03
KEGG pathway hpas03018
Organism: Glaesserella parasuis SH03 (Prokaryotes > Bacteria > other Gammaproteobacteria > Glaesserella)
Genes are placed on KEGG's reference pathway by orthology. The organism may not use every step.
Class: Genetic Information Processing > Folding, sorting and degradation

Genes
* JL26_06330: RNA pyrophosphohydrolase [K08311; EC 3.6.1.-]
* JL26_11385: ribonuclease E [K08300; EC 3.1.26.12]
* JL26_04155: RNA helicase [K03732; EC 5.6.2.7]
* eno (JL26_06450): enolase [K01689; EC 4.2.1.11]
* JL26_03480: polynucleotide phosphorylase/polyadenylase [K00962; EC 2.7.7.8]
* JL26_09320: exoribonuclease R [K12573; EC 3.1.13.1]
* JL26_03490: DEAD/DEAH box helicase [K05592; EC 5.6.2.7]
* JL26_06060: ATP-dependent DNA helicase RecQ [K03654; EC 5.6.2.4]
* rho (JL26_02025): transcription termination factor Rho [K03628]
* JL26_06680: 6-phosphofructokinase [K00850; EC 2.7.1.11]
* dnaK (JL26_07845): molecular chaperone DnaK [K04043]
* groEL (JL26_07635): molecular chaperone GroEL [K04077; EC 5.6.1.7]
* JL26_11320: RNA-binding protein Hfq [K03666]
* JL26_04870: poly(A) polymerase [K00970; EC 2.7.7.19]
